modelGb1_bin43 (Angione-Lab/XTREAM-WP2-metabolic-modelling): Glycine and Serine Metabolism
Organism: an organism or community that the file does not name
9 reactions and 9 genes.
The model file names no subsystems; reactions are grouped by the subsystem or pathway that their identifiers have in BiGG, VMH, KEGG or MetaCyc, so a group may be only a fragment of its pathway.

reaction | equation | compartment | EC | gene rule | PMID
AGTi: Alanine glyoxylate aminotransferase  irreversible | L-Alanine + Glyoxylate <-> Glycine + Pyruvate | cytosol | 2.6.1.44 | NODE_9029_length_6556_cov_22_088602 | -
GHMT2r: Glycine hydroxymethyltransferase, reversible | L-Serine + 5,6,7,8-Tetrahydrofolate <-> Glycine + H2O + 5,10-Methylenetetrahydrofolate | cytosol | 2.1.2.1 | NODE_962_length_20083_cov_21_078740 | -
AHGDx: (S)-alpha-hydroxyglutarate dehydrogenase | (S)-2-Hydroxyglutarate + NAD+ <-> 2-Oxoglutarate + H+ + NADH | cytosol | 1.1.1.272, 1.1.1.399 | - | -
HSDxi: Homoserine dehydrogenase  NADH   irreversible | L-Aspartate 4-semialdehyde + H+ + NADH -> L-Homoserine + NAD+ | cytosol | 1.1.1.3 | NODE_59112_length_2217_cov_24_151711 | -
PGCD: Phosphoglycerate dehydrogenase | 3-Phospho-D-glycerate + NAD+ -> 3-Phosphohydroxypyruvate + H+ + NADH | cytosol | 1.1.1.95 | NODE_37800_length_2903_cov_23_502458 | -
SARCOX: Sarcosine oxidase | H2O + O2 + Sarcosine -> Formaldehyde + Glycine + Hydrogen peroxide | cytosol | 1.5.3.1 | NODE_88000_length_1735_cov_23_537500 | -
SERD_D: D-serine deaminase | D-Serine -> Ammonium + Pyruvate | cytosol | 4.3.1.18 | NODE_23510_length_3830_cov_23_021457 | -
SHGO: S-2-hydroxyglutarate oxidase | (S)-2-Hydroxyglutarate + O2 -> 2-Oxoglutarate + Hydrogen peroxide | cytosol | - | NODE_3612_length_10697_cov_24_605149 | -
THRD: L-threonine dehydrogenase | NAD+ + L-Threonine -> L-2-Amino-3-oxobutanoate + H+ + NADH | cytosol | 1.1.1.103 | NODE_74424_length_1927_cov_21_522970 or NODE_88167_length_1733_cov_18_237783 | -

Genes: NODE_9029_length_6556_cov_22_088602, NODE_962_length_20083_cov_21_078740, NODE_59112_length_2217_cov_24_151711, NODE_37800_length_2903_cov_23_502458, NODE_88000_length_1735_cov_23_537500, NODE_23510_length_3830_cov_23_021457, NODE_3612_length_10697_cov_24_605149, NODE_74424_length_1927_cov_21_522970, NODE_88167_length_1733_cov_18_237783